galanaerobicNO3 (SBRG/MetPath): Transport, Inner Membrane (part 1 of 2)
Organism: Escherichia coli str. K-12 substr. MG1655
332 reactions and 248 genes.

- 1,2-Diacyl-sn-glycerol (didodecanoyl, n-C12:0) [periplasm] -> 1,2-Diacyl-sn-glycerol (didodecanoyl, n-C12:0) [cytosol]. 1,2 diacylglycerol transport via flipping (periplasm to cytoplasm, n-C12:0), no gene assigned.
- 1,2-Diacyl-sn-glycerol (ditetradecanoyl, n-C14:0) [periplasm] -> 1,2-Diacyl-sn-glycerol (ditetradecanoyl, n-C14:0) [cytosol]. 1,2 diacylglycerol transport via flipping (periplasm to cytoplasm, n-C14:0), no gene assigned.
- 1,2-Diacyl-sn-glycerol (ditetradec-7-enoyl, n-C14:1) [periplasm] -> 1,2-Diacyl-sn-glycerol (ditetradec-7-enoyl, n-C14:1) [cytosol]. 1,2 diacylglycerol transport via flipping (periplasm to cytoplasm, n-C14:1), no gene assigned.
- 1,2-Diacyl-sn-glycerol (dihexadecanoyl, n-C16:0) [periplasm] -> 1,2-Diacyl-sn-glycerol (dihexadecanoyl, n-C16:0) [cytosol]. 1,2 diacylglycerol transport via flipping (periplasm to cytoplasm, n-C16:0), no gene assigned.
- 1,2-Diacyl-sn-glycerol (dihexadec-9-enoyl, n-C16:1) [periplasm] -> 1,2-Diacyl-sn-glycerol (dihexadec-9-enoyl, n-C16:1) [cytosol]. 1,2 diacylglycerol transport via flipping (periplasm to cytoplasm, n-C16:1), no gene assigned.
- 1,2-Diacyl-sn-glycerol (dioctadecanoyl, n-C18:0) [periplasm] -> 1,2-Diacyl-sn-glycerol (dioctadecanoyl, n-C18:0) [cytosol]. 1,2 diacylglycerol transport via flipping (periplasm to cytoplasm, n-C18:0), no gene assigned.
- 1,2-Diacyl-sn-glycerol (dioctadec-11-enoyl, n-C18:1) [periplasm] -> 1,2-Diacyl-sn-glycerol (dioctadec-11-enoyl, n-C18:1) [cytosol]. 1,2 diacylglycerol transport via flipping (periplasm to cytoplasm, n-C18:1), no gene assigned.
- (R)-Propane-1,2-diol [periplasm] <-> (R)-Propane-1,2-diol [cytosol]. (R)-Propane-1,2-diol facilitated transport (periplasm), no gene assigned.
- (S)-Propane-1,2-diol [periplasm] <-> (S)-Propane-1,2-diol [cytosol]. (S)-Propane-1,2-diol facilitated transport (periplasm), no gene assigned.
- ATP [cytosol] + H2O [cytosol] + 1,4-alpha-D-glucan [periplasm] -> 1,4-alpha-D-glucan [cytosol] + ADP [cytosol] + H+ [cytosol] + Phosphate [cytosol]. 1,4-alpha-D-glucan transport via ABC system (periplasm), encoded by malE [b4034] and malF [b4033] and malG [b4032] and malK [b4035].
- 2,3-diaminopropionate [periplasm] + H+ [periplasm] -> 2,3-diaminopropionate [cytosol] + H+ [cytosol]. 2,3-diaminopropionate transport in via proton symport, no gene assigned.
- 2-dodecanoyl-sn-glycerol 3-phosphate [periplasm] -> 2-dodecanoyl-sn-glycerol 3-phosphate [cytosol]. 2-Acyl-sn-glycero-3-phosphatidate (n-C12:0) transporter via facilitated diffusion (periplasm), encoded by lplT [b2835].
- 2-tetradecanoyl-sn-glycerol 3-phosphate [periplasm] -> 2-tetradecanoyl-sn-glycerol 3-phosphate [cytosol]. 2-Acyl-sn-glycero-3-phosphatidate (n-C14:0) transporter via facilitated diffusion (periplasm), encoded by lplT [b2835].
- 2-tetradec-7-enoyl-sn-glycerol 3-phosphate [periplasm] -> 2-tetradec-7-enoyl-sn-glycerol 3-phosphate [cytosol]. 2-Acyl-sn-glycero-3-phosphatidate (n-C14:1) transporter via facilitated diffusion (periplasm), encoded by lplT [b2835].
- 2-hexadecanoyl-sn-glycerol 3-phosphate [periplasm] -> 2-hexadecanoyl-sn-glycerol 3-phosphate [cytosol]. 2-Acyl-sn-glycero-3-phosphatidate (n-C16:0) transporter via facilitated diffusion (periplasm), encoded by lplT [b2835].
- 2-hexadec-9-enoyl-sn-glycerol 3-phosphate [periplasm] -> 2-hexadec-9-enoyl-sn-glycerol 3-phosphate [cytosol]. 2-Acyl-sn-glycero-3-phosphatidate (n-C16:1) transporter via facilitated diffusion (periplasm), encoded by lplT [b2835].
- 2-octadecanoyl-sn-glycerol 3-phosphate [periplasm] -> 2-octadecanoyl-sn-glycerol 3-phosphate [cytosol]. 2-Acyl-sn-glycero-3-phosphatidate (n-C18:0) transporter via facilitated diffusion (periplasm), encoded by lplT [b2835].
- 2-octadec-11-enoyl-sn-glycerol 3-phosphate [periplasm] -> 2-octadec-11-enoyl-sn-glycerol 3-phosphate [cytosol]. 2-Acyl-sn-glycero-3-phosphatidate (n-C18:1) transporter via facilitated diffusion (periplasm), encoded by lplT [b2835].
- 2-Acyl-sn-glycero-3-phosphoethanolamine (n-C12:0) [periplasm] -> 2-Acyl-sn-glycero-3-phosphoethanolamine (n-C12:0) [cytosol]. 2-Acyl-sn-glycero-3-phosphoethanolamine (n-C12:0) transporter via facilitated diffusion (periplasm), encoded by lplT [b2835].
- 2-Acyl-sn-glycero-3-phosphoethanolamine (n-C14:0) [periplasm] -> 2-Acyl-sn-glycero-3-phosphoethanolamine (n-C14:0) [cytosol]. 2-Acyl-sn-glycero-3-phosphoethanolamine (n-C14:0) transporter via facilitated diffusion (periplasm), encoded by lplT [b2835].
- 2-Acyl-sn-glycero-3-phosphoethanolamine (n-C14:1) [periplasm] -> 2-Acyl-sn-glycero-3-phosphoethanolamine (n-C14:1) [cytosol]. 2-Acyl-sn-glycero-3-phosphoethanolamine (n-C14:1) transporter via facilitated diffusion (periplasm), encoded by lplT [b2835].
- 2-Acyl-sn-glycero-3-phosphoethanolamine (n-C16:0) [periplasm] -> 2-Acyl-sn-glycero-3-phosphoethanolamine (n-C16:0) [cytosol]. 2-Acyl-sn-glycero-3-phosphoethanolamine (n-C16:0) transporter via facilitated diffusion (periplasm), encoded by lplT [b2835].
- 2-Acyl-sn-glycero-3-phosphoethanolamine (n-C16:1) [periplasm] -> 2-Acyl-sn-glycero-3-phosphoethanolamine (n-C16:1) [cytosol]. 2-Acyl-sn-glycero-3-phosphoethanolamine (n-C16:1) transporter via facilitated diffusion (periplasm), encoded by lplT [b2835].
- 2-Acyl-sn-glycero-3-phosphoethanolamine (n-C18:0) [periplasm] -> 2-Acyl-sn-glycero-3-phosphoethanolamine (n-C18:0) [cytosol]. 2-Acyl-sn-glycero-3-phosphoethanolamine (n-C18:0) transporter via facilitated diffusion (periplasm), encoded by lplT [b2835].
- 2-Acyl-sn-glycero-3-phosphoethanolamine (n-C18:1) [periplasm] -> 2-Acyl-sn-glycero-3-phosphoethanolamine (n-C18:1) [cytosol]. 2-Acyl-sn-glycero-3-phosphoethanolamine (n-C18:1) transporter via facilitated diffusion (periplasm), encoded by lplT [b2835].
- 2-Acyl-sn-glycero-3-phosphoglycerol (n-C12:0) [periplasm] -> 2-Acyl-sn-glycero-3-phosphoglycerol (n-C12:0) [cytosol]. 2-Acyl-sn-glycero-3-phosphoglycerol (n-C12:0) transporter via facilitated diffusion (periplasm), encoded by lplT [b2835].
- 2-Acyl-sn-glycero-3-phosphoglycerol (n-C14:0) [periplasm] -> 2-Acyl-sn-glycero-3-phosphoglycerol (n-C14:0) [cytosol]. 2-Acyl-sn-glycero-3-phosphoglycerol (n-C14:0) transporter via facilitated diffusion (periplasm), encoded by lplT [b2835].
- 2-Acyl-sn-glycero-3-phosphoglycerol (n-C14:1) [periplasm] -> 2-Acyl-sn-glycero-3-phosphoglycerol (n-C14:1) [cytosol]. 2-Acyl-sn-glycero-3-phosphoglycerol (n-C14:1) transporter via facilitated diffusion (periplasm), encoded by lplT [b2835].
- 2-Acyl-sn-glycero-3-phosphoglycerol (n-C16:0) [periplasm] -> 2-Acyl-sn-glycero-3-phosphoglycerol (n-C16:0) [cytosol]. 2-Acyl-sn-glycero-3-phosphoglycerol (n-C16:0) transporter via facilitated diffusion (periplasm), encoded by lplT [b2835].
- 2-Acyl-sn-glycero-3-phosphoglycerol (n-C16:1) [periplasm] -> 2-Acyl-sn-glycero-3-phosphoglycerol (n-C16:1) [cytosol]. 2-Acyl-sn-glycero-3-phosphoglycerol (n-C16:1) transporter via facilitated diffusion (periplasm), encoded by lplT [b2835].
- 2-Acyl-sn-glycero-3-phosphoglycerol (n-C18:0) [periplasm] -> 2-Acyl-sn-glycero-3-phosphoglycerol (n-C18:0) [cytosol]. 2-Acyl-sn-glycero-3-phosphoglycerol (n-C18:0) transporter via facilitated diffusion (periplasm), encoded by lplT [b2835].
- 2-Acyl-sn-glycero-3-phosphoglycerol (n-C18:1) [periplasm] -> 2-Acyl-sn-glycero-3-phosphoglycerol (n-C18:1) [cytosol]. 2-Acyl-sn-glycero-3-phosphoglycerol (n-C18:1) transporter via facilitated diffusion (periplasm), encoded by lplT [b2835].
- 3-Hydroxypropanoate [cytosol] + H+ [cytosol] -> 3-Hydroxypropanoate [periplasm] + H+ [periplasm]. 3-hydroxypropionate transport via proton symport (periplasm), no gene assigned.
- 5-Dehydro-D-gluconate [periplasm] + H+ [periplasm] <-> 5-Dehydro-D-gluconate [cytosol] + H+ [cytosol]. 5-Dehydro-D-gluconate transport via proton symport, reversible (periplasm), encoded by idnT [b4265].
- 5-Methylthio-D-ribose [cytosol] + H+ [cytosol] -> 5-Methylthio-D-ribose [periplasm] + H+ [periplasm]. 5-Methylthio-D-ribose transport via proton symport (periplasm), no gene assigned.
- Acetoacetate [periplasm] + H+ [periplasm] <-> Acetoacetate [cytosol] + H+ [cytosol]. Acetoacetate transport via proton symport  (periplasm), encoded by atoE [b2223].
- Acetaldehyde [periplasm] <-> Acetaldehyde [cytosol]. Acetaldehyde reversible transport (periplasm), spontaneous (no gene).
- Phosphoenolpyruvate [cytosol] + N-Acetyl-D-glucosamine [periplasm] -> N-Acetyl-D-glucosamine 6-phosphate [cytosol] + Pyruvate [cytosol]. N-Acetyl-D-glucosamine transport via PEP:Pyr PTS  (periplasm), encoded by (crr [b2417] and ptsG [b1101] and ptsH [b2415] and ptsI [b2416]) or (nagE [b0679] and ptsH [b2415] and ptsI [b2416]).
- H+ [periplasm] + Pyruvate [periplasm] <-> H+ [cytosol] + Pyruvate [cytosol]. Pyruvate reversible transport via proton symport (periplasm), no gene assigned.
- Phosphoenolpyruvate [cytosol] + N-Acetyl-D-mannosamine [periplasm] -> N-Acetyl-D-mannosamine 6-phosphate [cytosol] + Pyruvate [cytosol]. N-acetyl-D-mannosamine transport via PTS  (periplasm), encoded by manX [b1817] and manY [b1818] and manZ [b1819] and ptsH [b2415] and ptsI [b2416].
- Phosphoenolpyruvate [cytosol] + N-Acetylmuramate [periplasm] -> N-acetylmuramate 6-phosphate [cytosol] + Pyruvate [cytosol]. N-acetylmuramate transport via PEP:Pyr PTS (periplasm), encoded by crr [b2417] and murP [b2429] and ptsH [b2415] and ptsI [b2416].
- N-Acetylneuraminate [periplasm] + H+ [periplasm] -> N-Acetylneuraminate [cytosol] + H+ [cytosol]. N-acetylneuraminate proton symport (periplasm), encoded by nanT [b3224].
- O-Acetyl-L-serine [cytosol] -> O-Acetyl-L-serine [periplasm]. O-Acetyl-L-serine export via facilitated transport, encoded by eamB [b2578] or eamA [b1533].
- Acetate [periplasm] + H+ [periplasm] <-> Acetate [cytosol] + H+ [cytosol]. Acetate reversible transport via proton symport (periplasm), no gene assigned.
- Acetate [periplasm] + Sodium [periplasm] -> Acetate [cytosol] + Sodium [cytosol]. Na+/Acetate symport (periplasm), encoded by actP [b4067].
- Adenine [periplasm] + H+ [periplasm] <-> Adenine [cytosol] + H+ [cytosol]. Adenine transport via proton symport (reversible) (periplasm), encoded by xanP [b3654] or adeP [b3714].
- Adenosine [periplasm] + H+ [periplasm] -> Adenosine [cytosol] + H+ [cytosol]. Adenosine transport in via proton symport (periplasm), encoded by nupG [b2964] or nupC [b2393].
- Adenosine [periplasm] + H+ [periplasm] <-> Adenosine [cytosol] + H+ [cytosol]. Adenosine transport in via proton symport (periplasm), encoded by xapB [b2406].
- ATP [cytosol] + H2O [cytosol] + Adenosylcobalamin [periplasm] -> Adenosylcobalamin [cytosol] + ADP [cytosol] + H+ [cytosol] + Phosphate [cytosol]. Adenosylcobalamin transport via ABC system (periplasm), encoded by btuC [b1711] and btuD [b1709] and btuF [b0158].
- 2-Oxoglutarate [periplasm] + H+ [periplasm] <-> 2-Oxoglutarate [cytosol] + H+ [cytosol]. 2-oxoglutarate reversible transport via symport (periplasm), encoded by kgtP [b2587].
- ATP [cytosol] + H2O [cytosol] + D-Alanyl-D-alanine [periplasm] -> ADP [cytosol] + D-Alanyl-D-alanine [cytosol] + H+ [cytosol] + Phosphate [cytosol]. D-alanyl-D-alanine (DalaDala) transport via ABC system (periplasm), encoded by (ddpA [b1487] and ddpB [b1486] and ddpC [b1485] and ddpD [b1484] and ddpF [b1483]) or (dppA [b3544] and dppB [b3543] and dppC [b3542] and dppD [b3541] and dppF [b3540]).
- ATP [cytosol] + H2O [cytosol] + L-Alanine [periplasm] -> ADP [cytosol] + L-Alanine [cytosol] + H+ [cytosol] + Phosphate [cytosol]. L-alanine transport via ABC system (periplasm), encoded by livF [b3454] and livG [b3455] and livH [b3457] and livJ [b3460] and livM [b3456].
- L-Alanine [periplasm] + H+ [periplasm] <-> L-Alanine [cytosol] + H+ [cytosol]. L-alanine transport in via proton symport (periplasm), no gene assigned.
- L-Alanine [periplasm] + H+ [periplasm] -> L-Alanine [cytosol] + H+ [cytosol]. L-alanine transport in via proton symport (periplasm), encoded by cycA [b4208].
- L-Alanine [periplasm] + Sodium [periplasm] -> L-Alanine [cytosol] + Sodium [cytosol]. L-alanine transport in via sodium symport (periplasm), encoded by yaaJ [b0007].
- Allantoin [periplasm] + H+ [periplasm] <-> Allantoin [cytosol] + H+ [cytosol]. Allantoin transport in via proton symport (periplasm), encoded by allW [b0511].
- ATP [cytosol] + H2O [cytosol] + D-Allose [periplasm] -> ADP [cytosol] + D-Allose [cytosol] + H+ [cytosol] + Phosphate [cytosol]. D-allose transport via ABC system (periplasm), encoded by alsA [b4087] and alsB [b4088] and alsC [b4086].
- ATP [cytosol] + H2O [cytosol] + Aerobactin [periplasm] -> ADP [cytosol] + Aerobactin [cytosol] + H+ [cytosol] + Phosphate [cytosol]. Aerobactin transport via ABC system (periplasm), encoded by fhuB [b0153] and fhuC [b0151] and fhuD [b0152].
- Phosphoenolpyruvate [cytosol] + Arbutin [periplasm] -> Arbutin 6-phosphate [cytosol] + Pyruvate [cytosol]. Arbutin transport via PEP:Pyr PTS (periplasm), encoded by (bglF [b3722] and ptsH [b2415] and ptsI [b2416]) or (ascF [b2715] and ptsH [b2415] and ptsI [b2416]).
- Phosphoenolpyruvate [cytosol] + L-Ascorbate [periplasm] -> L-ascorbate-6-phosphate [cytosol] + Pyruvate [cytosol]. L-ascorbate transport via PEP:Pyr PTS (periplasm), encoded by ptsH [b2415] and ptsI [b2416] and ulaC [b4195] and ulaB [b4194] and ulaA [b4193].
- ATP [cytosol] + H2O [cytosol] + L-Asparagine [periplasm] -> ADP [cytosol] + L-Asparagine [cytosol] + H+ [cytosol] + Phosphate [cytosol]. L-asparagine transport via ABC system (periplasm), no gene assigned.
- L-Asparagine [periplasm] + H+ [periplasm] <-> L-Asparagine [cytosol] + H+ [cytosol]. L-asparagine reversible transport via proton symport (periplasm), encoded by ansP [b1453].
- Arsenite [cytosol] + ATP [cytosol] + H2O [cytosol] -> ADP [cytosol] + H+ [cytosol] + Phosphate [cytosol] + Arsenite [periplasm]. Arsenite efflux via ATP hydrolysis (periplasm) (EC 3.6.3.16), encoded by arsB [b3502].
- ATP [cytosol] + H2O [cytosol] + L-Aspartate [periplasm] -> ADP [cytosol] + L-Aspartate [cytosol] + H+ [cytosol] + Phosphate [cytosol]. L-aspartate transport via ABC system (periplasm) (EC 3.6.3.21), encoded by gltI [b0655] and gltJ [b0654] and gltK [b0653] and gltL [b0652].
- L-Aspartate [periplasm] + H+ [periplasm] <-> L-Aspartate [cytosol] + H+ [cytosol]. L-aspartate transport in via proton symport (periplasm), no gene assigned.
- L-Aspartate [periplasm] + 2 H+ [periplasm] -> L-Aspartate [cytosol] + 2 H+ [cytosol]. Aspartate transport via proton symport (2 H) (periplasm), encoded by dctA [b3528].
- L-Aspartate [periplasm] + 3 H+ [periplasm] -> L-Aspartate [cytosol] + 3 H+ [cytosol]. L-asparate transport via proton symport (3 H) (periplasm), encoded by dcuA [b4138] or dcuB [b4123].
- L-Aspartate [periplasm] + H+ [periplasm] -> L-Aspartate [cytosol] + H+ [cytosol]. L-aspartate transport in via proton symport (periplasm), encoded by gltP [b4077].
- Beta-Alanine [periplasm] + H+ [periplasm] -> Beta-Alanine [cytosol] + H+ [cytosol]. Beta-alanine transport in via proton symport (periplasm), encoded by cycA [b4208].
- Biotin [periplasm] + H+ [periplasm] -> Biotin [cytosol] + H+ [cytosol]. Biotin transport via proton symport (periplasm), no gene assigned.
- ATP [cytosol] + H2O [cytosol] + Butanesulfonate [periplasm] -> ADP [cytosol] + Butanesulfonate [cytosol] + H+ [cytosol] + Phosphate [cytosol]. Butanesulfonate transport via ABC system (periplasm), encoded by (ssuA [b0936] and ssuB [b0933] and ssuC [b0934]) or (tauA [b0365] and tauB [b0366] and tauC [b0367]).
- Butyrate (n-C4:0) [periplasm] + H+ [periplasm] <-> Butyrate (n-C4:0) [cytosol] + H+ [cytosol]. Butyrate transport via proton symport, reversible (periplasm), encoded by atoE [b2223].
- ATP [cytosol] + H2O [cytosol] + Cobinamide [periplasm] -> ADP [cytosol] + Cobinamide [cytosol] + H+ [cytosol] + Phosphate [cytosol]. Cobinamide transport via ABC system (uptake, periplasm) (EC 3.6.3.33), encoded by btuC [b1711] and btuD [b1709] and btuF [b0158].
- ATP [cytosol] + H2O [cytosol] + Cob(I)alamin [periplasm] -> ADP [cytosol] + Cob(I)alamin [cytosol] + H+ [cytosol] + Phosphate [cytosol]. Cob(1)alamin transport via ABC system (periplasm) (EC 3.6.3.33), encoded by btuC [b1711] and btuD [b1709] and btuF [b0158].
- ATP [cytosol] + H2O [cytosol] + Cys-Gly [periplasm] -> ADP [cytosol] + Cys-Gly [cytosol] + H+ [cytosol] + Phosphate [cytosol]. L-Cysteinylglycine (Cys-Gly) transport via ABC system (periplasm), encoded by dppA [b3544] and dppB [b3543] and dppC [b3542] and dppD [b3541] and dppF [b3540].
- ATP [cytosol] + H2O [cytosol] + Choline [periplasm] -> ADP [cytosol] + Choline [cytosol] + H+ [cytosol] + Phosphate [cytosol]. Choline transport via ABC system (periplasm), encoded by yehW [b2128] and yehX [b2129] and yehY [b2130] and osmF [b2131].
- Choline [periplasm] + H+ [periplasm] -> Choline [cytosol] + H+ [cytosol]. Choline transport via proton symport (periplasm), encoded by betT [b0314] or yeaV [b1801].
- Phosphoenolpyruvate [cytosol] + N,N'-diacetylchitobiose [periplasm] -> Diacetylchitobiose-6-phosphate [cytosol] + Pyruvate [cytosol]. Chitobiose transport via PEP:Pyr PTS (periplasm), encoded by ptsI [b2416].
- CO2 [periplasm] <-> CO2 [cytosol]. CO2 transporter via diffusion (periplasm), spontaneous (no gene).
- ATP [cytosol] + H2O [cytosol] + Coprogen [periplasm] -> ADP [cytosol] + Coprogen [cytosol] + H+ [cytosol] + Phosphate [cytosol]. Coprogen transport via ABC system (periplasm), encoded by fhuB [b0153] and fhuC [b0151] and fhuD [b0152].
- ATP [cytosol] + H2O [cytosol] + L-Carnitine [periplasm] -> ADP [cytosol] + L-Carnitine [cytosol] + H+ [cytosol] + Phosphate [cytosol]. L-carnitine transport via ABC system (periplasm), encoded by proV [b2677] and proW [b2678] and proX [b2679].
- L-Carnitine [periplasm] + H+ [periplasm] <-> L-Carnitine [cytosol] + H+ [cytosol]. L-carnitine outward transport (H+ antiport), encoded by proP [b4111].
- Gamma-butyrobetaine [cytosol] + L-Carnitine [periplasm] -> L-Carnitine [cytosol] + Gamma-butyrobetaine [periplasm]. Carnitine/butyrobetaine antiporter (periplasm), encoded by caiT [b0040].
- Cytosine [periplasm] + H+ [periplasm] -> Cytosine [cytosol] + H+ [cytosol]. Cytosine transport in via proton symport (periplasm), encoded by codB [b0336].
- ATP [cytosol] + H2O [cytosol] + Crotonobetaine [periplasm] -> ADP [cytosol] + Crotonobetaine [cytosol] + H+ [cytosol] + Phosphate [cytosol]. Crotonobetaine transport via ABC system (periplasm), encoded by proV [b2677] and proW [b2678] and proX [b2679].
- Crotonobetaine [periplasm] + H+ [periplasm] <-> Crotonobetaine [cytosol] + H+ [cytosol]. Cronobetaine outward transport (H+ antiport), encoded by proP [b4111].
- Cyanate [periplasm] + H+ [periplasm] -> Cyanate [cytosol] + H+ [cytosol]. Cyanate transport via proton symport (periplasm), encoded by cynX [b0341].
- ATP [cytosol] + H2O [cytosol] + D-Cysteine [periplasm] -> ADP [cytosol] + D-Cysteine [cytosol] + H+ [cytosol] + Phosphate [cytosol]. D-cysteine uptake via ABC system (periplasm), no gene assigned.
- Cytidine [periplasm] + H+ [periplasm] -> Cytidine [cytosol] + H+ [cytosol]. Cytidine transport in via proton symport (periplasm), encoded by nupC [b2393] or nupG [b2964].
- Cytidine [periplasm] + H+ [periplasm] <-> Cytidine [cytosol] + H+ [cytosol]. Cytidine transport in via proton symport (periplasm), encoded by xapB [b2406].
- H+ [periplasm] + D-Lactate [periplasm] <-> H+ [cytosol] + D-Lactate [cytosol]. D-lactate transport via proton symport (periplasm), encoded by lldP [b3603] or glcA [b2975].
- Deoxyadenosine [periplasm] + H+ [periplasm] -> Deoxyadenosine [cytosol] + H+ [cytosol]. Deoxyadenosine transport in via proton symport (periplasm), encoded by nupG [b2964] or nupC [b2393].
- D-Alanine [periplasm] + H+ [periplasm] -> D-Alanine [cytosol] + H+ [cytosol]. D-alanine transport in via proton symport (periplasm), encoded by cycA [b4208].
- ATP [cytosol] + H2O [cytosol] + Meso-2,6-Diaminoheptanedioate [periplasm] -> Meso-2,6-Diaminoheptanedioate [cytosol] + ADP [cytosol] + H+ [cytosol] + Phosphate [cytosol]. M-diaminopimelic acid ABC transport (periplasm), no gene assigned.
- Deoxycytidine [periplasm] + H+ [periplasm] -> Deoxycytidine [cytosol] + H+ [cytosol]. Deoxycytidine transport in via proton symport (periplasm), encoded by nupC [b2393] or nupG [b2964].
- 2-Dehydro-3-deoxy-D-gluconate [periplasm] + H+ [periplasm] <-> 2-Dehydro-3-deoxy-D-gluconate [cytosol] + H+ [cytosol]. 2-dehydro-3-deoxy-D-gluconate transport via proton symport, reversible (periplasm), encoded by kdgT [b3909].
- Deoxyguanosine [periplasm] + H+ [periplasm] -> Deoxyguanosine [cytosol] + H+ [cytosol]. Deoxyguanosine transport in via proton symport (periplasm), encoded by nupG [b2964].
- Dihydroxyacetone [periplasm] <-> Dihydroxyacetone [cytosol]. Dihydroxyacetone transport via facilitated diffusion (periplasm), no gene assigned.
- Deoxyinosine [periplasm] + H+ [periplasm] -> Deoxyinosine [cytosol] + H+ [cytosol]. Deoxyinosine transport in via proton symport (periplasm), encoded by nupG [b2964].
- Dimethyl sulfoxide [periplasm] <-> Dimethyl sulfoxide [cytosol]. Dimethyl sulfoxide transport via diffusion (periplasm), spontaneous (no gene).
- H+ [periplasm] + D-Serine [periplasm] -> H+ [cytosol] + D-Serine [cytosol]. D-serine transport in via proton symport (periplasm), encoded by cycA [b4208].
- Deoxyuridine [periplasm] + H+ [periplasm] -> Deoxyuridine [cytosol] + H+ [cytosol]. Deoxyuridine transport in via proton symport (periplasm), encoded by nupG [b2964] or nupC [b2393].
- Ethanolamine [periplasm] + H+ [periplasm] -> Ethanolamine [cytosol] + H+ [cytosol]. Ethanolamine transport in via proton symport, no gene assigned.
- ATP [cytosol] + H2O [cytosol] + Ethanesulfonate [periplasm] -> ADP [cytosol] + Ethanesulfonate [cytosol] + H+ [cytosol] + Phosphate [cytosol]. Ethanesulfonate transport via ABC system (periplasm), encoded by ssuA [b0936] and ssuB [b0933] and ssuC [b0934].
- Ethanol [periplasm] <-> Ethanol [cytosol]. Ethanol reversible transport via diffusion (periplasm), spontaneous (no gene).
- 2 Phosphate [cytosol] + D-Fructose 6-phosphate [periplasm] -> D-Fructose 6-phosphate [cytosol] + 2 Phosphate [periplasm]. Fructose-6-phosphate transport via phosphate antiport (periplasm), encoded by uhpT [b3666].
- Formaldehyde [periplasm] <-> Formaldehyde [cytosol]. Formaldehyde transport via diffusion (periplasm), spontaneous (no gene).
- Enterochelin [cytosol] + H+ [periplasm] -> H+ [cytosol] + Enterochelin [periplasm]. Enterochelin transport (secretion), encoded by entS [b0591].
- Fructoselysine [periplasm] + H+ [periplasm] -> Fructoselysine [cytosol] + H+ [cytosol]. Fructoselysine transport via proton symport (periplasm), encoded by frlA [b3370].
- D-Fructuronate [periplasm] + H+ [periplasm] <-> D-Fructuronate [cytosol] + H+ [cytosol]. D-fructuronate transport via proton symport, reversible (periplasm), encoded by gntP [b4321].
- Phosphoenolpyruvate [cytosol] + D-Fructose [periplasm] -> D-Fructose 6-phosphate [cytosol] + Pyruvate [cytosol]. Fructose transport via PEP:Pyr PTS (f6p generating) (periplasm), encoded by manX [b1817] and manY [b1818] and manZ [b1819] and ptsH [b2415] and ptsI [b2416].
- Phosphoenolpyruvate [cytosol] + D-Fructose [periplasm] -> D-Fructose 1-phosphate [cytosol] + Pyruvate [cytosol]. D-fructose transport via PEP:Pyr PTS (periplasm), encoded by fruA [b2167] and fruB [b2169] and ptsH [b2415] and ptsI [b2416].
- L-Fucose [periplasm] + H+ [periplasm] <-> L-Fucose [cytosol] + H+ [cytosol]. L-fucose transport via proton symport (periplasm), encoded by fucP [b2801].
- Fumarate [periplasm] + 2 H+ [periplasm] -> Fumarate [cytosol] + 2 H+ [cytosol]. Fumarate transport via proton symport (2 H) (periplasm), encoded by dctA [b3528].
- Fumarate [periplasm] + 3 H+ [periplasm] -> Fumarate [cytosol] + 3 H+ [cytosol]. Fumarate transport via proton symport (3 H) (periplasm), encoded by dcuA [b4138] or dcuB [b4123] or dcuC [b0621].
- ATP [cytosol] + H2O [cytosol] + Sn-Glycero-3-phosphocholine [periplasm] -> ADP [cytosol] + Sn-Glycero-3-phosphocholine [cytosol] + H+ [cytosol] + Phosphate [cytosol]. Sn-glycerol-3-phosphocholine transport via ABC system (periplasm), encoded by ugpA [b3452] and ugpB [b3453] and ugpC [b3450] and ugpE [b3451].
- ATP [cytosol] + H2O [cytosol] + Sn-Glycero-3-phosphoethanolamine [periplasm] -> ADP [cytosol] + Sn-Glycero-3-phosphoethanolamine [cytosol] + H+ [cytosol] + Phosphate [cytosol]. Sn-glycerol-3-phosphoethanolamine transport via ABC system (periplasm), encoded by ugpA [b3452] and ugpB [b3453] and ugpC [b3450] and ugpE [b3451].
- ATP [cytosol] + H2O [cytosol] + Glycerophosphoglycerol [periplasm] -> ADP [cytosol] + Glycerophosphoglycerol [cytosol] + H+ [cytosol] + Phosphate [cytosol]. Sn-glycerol-3-phosphoglycerol transport via ABC system (periplasm), encoded by ugpA [b3452] and ugpB [b3453] and ugpC [b3450] and ugpE [b3451].
- ATP [cytosol] + H2O [cytosol] + Sn-Glycero-3-phospho-1-inositol [periplasm] -> ADP [cytosol] + Sn-Glycero-3-phospho-1-inositol [cytosol] + H+ [cytosol] + Phosphate [cytosol]. Sn-glycerol-3-phosphoethanolamine transport via ABC system (periplasm), encoded by ugpA [b3452] and ugpB [b3453] and ugpC [b3450] and ugpE [b3451].
- ATP [cytosol] + H2O [cytosol] + Glycerophosphoserine [periplasm] -> ADP [cytosol] + Glycerophosphoserine [cytosol] + H+ [cytosol] + Phosphate [cytosol]. Sn-glycerol-3-phosphoserine transport via ABC system (periplasm), encoded by ugpA [b3452] and ugpB [b3453] and ugpC [b3450] and ugpE [b3451].
- 2 Phosphate [cytosol] + D-Glucose 6-phosphate [periplasm] -> D-Glucose 6-phosphate [cytosol] + 2 Phosphate [periplasm]. Glucose-6-phosphate transport via phosphate antiport (periplasm), encoded by uhpT [b3666].
- L-Galactonate [periplasm] + H+ [periplasm] -> L-Galactonate [cytosol] + H+ [cytosol]. L-galactonate transport via proton symport (periplasm), encoded by lgoT [b4356].
- D-Galactonate [periplasm] + H+ [periplasm] -> D-Galactonate [cytosol] + H+ [cytosol]. D-galactonate transport via proton symport (periplasm), encoded by dgoT [b3691].
- D-Galactarate [periplasm] + H+ [periplasm] <-> D-Galactarate [cytosol] + H+ [cytosol]. D-galactarte transport via proton symport, reversible (periplasm), encoded by gudP [b2789] or garP [b3127].
- Phosphoenolpyruvate [cytosol] + Galactitol [periplasm] -> Galactitol 1-phosphate [cytosol] + Pyruvate [cytosol]. Galactitol transport via PEP:Pyr PTS (periplasm), encoded by gatA [b2094] and gatB [b2093] and gatC [b2092] and ptsH [b2415] and ptsI [b2416].
- D-Galacturonate [periplasm] + H+ [periplasm] <-> D-Galacturonate [cytosol] + H+ [cytosol]. D-galacturonate transport via proton symport, reversible (periplasm), encoded by exuT [b3093].
- ATP [cytosol] + H2O [cytosol] + D-Galactose [periplasm] -> ADP [cytosol] + D-Galactose [cytosol] + H+ [cytosol] + Phosphate [cytosol]. D-galactose transport via ABC system (periplasm) (EC 3.6.3.17), encoded by (mglA [b2149] and mglB [b2150] and mglC [b2148]) or (yjfF [b4231] and ytfQ [b4227] and ytfR [b4485] and ytfT [b4230]).
- D-Galactose [periplasm] + H+ [periplasm] -> D-Galactose [cytosol] + H+ [cytosol]. D-galactose transport in via proton symport (periplasm), encoded by galP [b2943].
- 2 Phosphate [cytosol] + D-Glucosamine 6-phosphate [periplasm] -> D-Glucosamine 6-phosphate [cytosol] + 2 Phosphate [periplasm]. D-Glucosamine 6-phosphate transport via phosphate antiport (periplasm), encoded by uhpT [b3666].
- Phosphoenolpyruvate [cytosol] + D-Glucosamine [periplasm] -> D-Glucosamine 6-phosphate [cytosol] + Pyruvate [cytosol]. D-glucosamine transport via PEP:Pyr PTS (periplasm), encoded by manX [b1817] and manY [b1818] and manZ [b1819] and ptsH [b2415] and ptsI [b2416].
- D-Gluconate [periplasm] + H+ [periplasm] <-> D-Gluconate [cytosol] + H+ [cytosol]. D-gluconate transport via proton symport, reversible (periplasm), encoded by gntP [b4321] or gntU [b4476] or gntT [b3415] or idnT [b4265].
- D-Glucarate [periplasm] + H+ [periplasm] <-> D-Glucarate [cytosol] + H+ [cytosol]. D-glucarate transport via proton symport, reversible (periplasm), encoded by garP [b3127] or gudP [b2789].
- D-Glucuronate [periplasm] + H+ [periplasm] <-> D-Glucuronate [cytosol] + H+ [cytosol]. D-glucuronate transport via proton symport, reversible (periplasm), encoded by kdgT [b3909] or exuT [b3093].
- ATP [cytosol] + H2O [cytosol] + D-Glucose [periplasm] -> ADP [cytosol] + D-Glucose [cytosol] + H+ [cytosol] + Phosphate [cytosol]. D-glucose transport via ABC system (periplasm) (EC 3.6.3.17), encoded by mglA [b2149] and mglB [b2150] and mglC [b2148].
- Phosphoenolpyruvate [cytosol] + D-Glucose [periplasm] -> D-Glucose 6-phosphate [cytosol] + Pyruvate [cytosol]. D-glucose transport via PEP:Pyr PTS (periplasm), encoded by (crr [b2417] and malX [b1621] and ptsH [b2415] and ptsI [b2416]) or (crr [b2417] and ptsG [b1101] and ptsH [b2415] and ptsI [b2416]) or (manX [b1817] and manY [b1818] and manZ [b1819] and ptsH [b2415] and ptsI [b2416]).
- D-Glucose [periplasm] + H+ [periplasm] -> D-Glucose [cytosol] + H+ [cytosol]. D-glucose transport in via proton symport (periplasm), encoded by galP [b2943].
- ATP [cytosol] + H2O [cytosol] + L-Glutamine [periplasm] -> ADP [cytosol] + L-Glutamine [cytosol] + H+ [cytosol] + Phosphate [cytosol]. L-glutamine transport via ABC system (periplasm) (EC 3.6.3.21), encoded by glnH [b0811] and glnP [b0810] and glnQ [b0809].
- ATP [cytosol] + H2O [cytosol] + L-Glutamate [periplasm] -> ADP [cytosol] + L-Glutamate [cytosol] + H+ [cytosol] + Phosphate [cytosol]. L-glutamate transport via ABC system (periplasm) (EC 3.6.3.21), encoded by gltI [b0655] and gltJ [b0654] and gltK [b0653] and gltL [b0652].
- 4-Aminobutanoate [cytosol] + L-Glutamate [periplasm] <-> L-Glutamate [cytosol] + 4-Aminobutanoate [periplasm]. 4-aminobutyrate/glutamate antiport (periplasm), encoded by gadC [b1492].
- 4-Aminobutanoate [periplasm] + H+ [periplasm] -> 4-Aminobutanoate [cytosol] + H+ [cytosol]. 4-aminobutyrate transport in via proton symport (periplasm), encoded by gabP [b2663].
- L-Glutamate [periplasm] + H+ [periplasm] <-> L-Glutamate [cytosol] + H+ [cytosol]. L-glutamate transport via proton symport, reversible (periplasm), encoded by gltP [b4077].
- L-Glutamate [periplasm] + Sodium [periplasm] -> L-Glutamate [cytosol] + Sodium [cytosol]. Na+/glutamate symport (periplasm), encoded by gltS [b3653].
- D-Glyceraldehyde [periplasm] <-> D-Glyceraldehyde [cytosol]. Glyceraldehyde facilitated diffusion (periplasm), encoded by glpF [b3927].
- ATP [cytosol] + H2O [cytosol] + Glycine betaine [periplasm] -> ADP [cytosol] + Glycine betaine [cytosol] + H+ [cytosol] + Phosphate [cytosol]. Glycine betaine transport via ABC system (periplasm), encoded by yehW [b2128] and yehX [b2129] and yehY [b2130] and osmF [b2131].
- Glycine betaine [periplasm] + H+ [periplasm] -> Glycine betaine [cytosol] + H+ [cytosol]. Glycine betaine transport via proton symport (periplasm), encoded by yeaV [b1801] or proP [b4111].
- ATP [cytosol] + H2O [cytosol] + Glycerol 2-phosphate [periplasm] -> ADP [cytosol] + Glycerol 2-phosphate [cytosol] + H+ [cytosol] + Phosphate [cytosol]. Sn-Glycerol 2-phosphate transport via ABC system (periplasm), encoded by ugpA [b3452] and ugpB [b3453] and ugpC [b3450] and ugpE [b3451].
- ATP [cytosol] + H2O [cytosol] + Glycerol 3-phosphate [periplasm] -> ADP [cytosol] + Glycerol 3-phosphate [cytosol] + H+ [cytosol] + Phosphate [cytosol]. Sn-Glycerol 3-phosphate transport via ABC system (periplasm) (EC 3.6.3.20), encoded by ugpA [b3452] and ugpB [b3453] and ugpC [b3450] and ugpE [b3451].
- Phosphate [cytosol] + Glycerol 3-phosphate [periplasm] -> Glycerol 3-phosphate [cytosol] + Phosphate [periplasm]. Glycerol-3-phosphate : phosphate antiporter (periplasm), encoded by glpT [b2240].
- (R)-Glycerate [periplasm] + H+ [periplasm] <-> (R)-Glycerate [cytosol] + H+ [cytosol]. D-glycerate transport via proton symport, reversible (periplasm), encoded by gudP [b2789] or garP [b3127].
- Glycolate [periplasm] + H+ [periplasm] <-> Glycolate [cytosol] + H+ [cytosol]. Glycolate transport via proton symport, reversible (periplasm), encoded by lldP [b3603] or glcA [b2975].
- Glycolate [periplasm] + Sodium [periplasm] -> Glycolate [cytosol] + Sodium [cytosol]. Glycolate transport via sodium symport (periplasm), encoded by actP [b4067].
- Glycerol [cytosol] <-> Glycerol [periplasm]. Glycerol transport via channel (periplasm), encoded by glpF [b3927] (can also be spontaneous).
- Glycine [periplasm] + H+ [periplasm] -> Glycine [cytosol] + H+ [cytosol]. Glycine transport in via proton symport (periplasm), encoded by cycA [b4208] or yeaV [b1801].
- Glycine [periplasm] + H+ [periplasm] <-> Glycine [cytosol] + H+ [cytosol]. Glycine transport in via proton symport (periplasm), no gene assigned.
- Glycine [periplasm] + Sodium [periplasm] -> Glycine [cytosol] + Sodium [cytosol]. Glycine transport in via sodium symport (periplasm), encoded by yaaJ [b0007].
- Guanosine [periplasm] + H+ [periplasm] -> Guanosine [cytosol] + H+ [cytosol]. Guanosine transport in via proton symport (periplasm), encoded by nupG [b2964].
- Guanine [periplasm] + H+ [periplasm] -> Guanine [cytosol] + H+ [cytosol]. Guanine transport in via proton symport (periplasm), encoded by xanP [b3654].
- Guanine [periplasm] <-> Guanine [cytosol]. Guanine transport via diffusion (periplasm), no gene assigned.
- H2O [periplasm] <-> H2O [cytosol]. H2O transport via diffusion (periplasm), encoded by aqpZ [b0875] (can also be spontaneous).
- Hydrogen sulfide [cytosol] -> Hydrogen sulfide [periplasm]. H2s transport (periplasm), spontaneous (no gene).
- H2 [periplasm] <-> H2 [cytosol]. Hydrogen transport diffusion (periplasm), spontaneous (no gene).
- 3-hydroxycinnamic acid [periplasm] + H+ [periplasm] <-> 3-hydroxycinnamic acid [cytosol] + H+ [cytosol]. 3-hydroxycinnamic acid transport via proton symport, reversible (periplasm), encoded by mhpT [b0353].
- H+ [periplasm] + Hexanoate (n-C6:0) [periplasm] <-> H+ [cytosol] + Hexanoate (n-C6:0) [cytosol]. Hexanoate transport via proton symport, reversible (periplasm), encoded by atoE [b2223].
- ATP [cytosol] + H2O [cytosol] + L-Histidine [periplasm] -> ADP [cytosol] + H+ [cytosol] + L-Histidine [cytosol] + Phosphate [cytosol]. L-histidine transport via ABC system (periplasm) (EC 3.6.3.21), encoded by hisJ [b2309] and hisM [b2307] and hisP [b2306] and hisQ [b2308].
- H+ [periplasm] + L-Histidine [periplasm] <-> H+ [cytosol] + L-Histidine [cytosol]. L-histidine reversible transport via proton symport (periplasm), encoded by aroP [b0112].
- L-Homoserine [cytosol] + H+ [periplasm] -> H+ [cytosol] + L-Homoserine [periplasm]. L-homoserineserine efflux via proton symport, encoded by rhtA [b0813] or rhtB [b3824].
- 3-(3-hydroxy-phenyl)propionate [periplasm] + H+ [periplasm] <-> 3-(3-hydroxy-phenyl)propionate [cytosol] + H+ [cytosol]. 3-(3-hydroxyphenyl)propionate transport via proton symport, reversible (periplasm), encoded by mhpT [b0353].
- Hypoxanthine [periplasm] <-> Hypoxanthine [cytosol]. Hypoxanthine transport (periplasm), no gene assigned.
- H+ [periplasm] + L-Idonate [periplasm] <-> H+ [cytosol] + L-Idonate [cytosol]. L-idonate transport via proton symport, reversible (periplasm) (EC 3.6.3), encoded by idnT [b4265].
- ATP [cytosol] + H2O [cytosol] + L-Isoleucine [periplasm] -> ADP [cytosol] + H+ [cytosol] + L-Isoleucine [cytosol] + Phosphate [cytosol]. L-isoleucine transport via ABC system (periplasm), encoded by livF [b3454] and livG [b3455] and livH [b3457] and livJ [b3460] and livM [b3456].
- H+ [periplasm] + L-Isoleucine [periplasm] <-> H+ [cytosol] + L-Isoleucine [cytosol]. L-isoleucine reversible transport via proton symport (periplasm), encoded by brnQ [b0401].